benzoate biosynthesis II (CoA-independent, non-beta-oxidative) in an organism or community that the file does not name
Subsystem of 378_genome (pavan-kumar-s/community_modelling), a genome-scale metabolic model of an organism or community that the file does not name. It holds 7 reactions and 3 genes.

1. L-phenylalanine ammonia-lyase (trans-cinnamate-forming), EC 4.3.1.23, 4.3.1.25
   L-Phenylalanine => NH3 + (E)-Cinnamate  (cytosol)
   Genes: NODE_3_398606_397170

2. 4-hydroxybenzaldehyde:NAD+ oxidoreductase, EC 1.2.1.28
   H2O + NAD + p-Hydroxybenzaldehyde <=> 2 H+ + NADH + 4-Hydroxybenzoate  (cytosol)
   Genes: NODE_1_2214912_2216345

3. Benzaldehyde:NAD+ oxidoreductase, EC 1.2.1.29
   H2O + NAD + Benzaldehyde <=> 2 H+ + NADH + Benzoate  (cytosol)
   Genes: NODE_1_2214897_2216339

4. p-Methylbenzaldehyde:NADP+ oxidoreductase, EC 1.2.1.28
   H2O + NADP + p-Tolualdehyde <=> 2 H+ + NADPH + Toluate  (cytosol)

5. rxn03934, EC 1.2.1.28
   H2O + NADP + o-Tolualdehyde <=> 2 H+ + NADPH + o-Toluate  (cytosol)

6. rxn03935, EC 1.2.1.28
   H2O + NADP + m-Tolualdehyde <=> 2 H+ + NADPH + m-toluate  (cytosol)

7. 3-hydroxybenzaldehyde:NAD+ oxidoreductase, EC 1.2.1.28
   H2O + NAD + 3-Hydroxybenzaldehyde <=> 2 H+ + NADH + 3-Hydroxybenzoate  (cytosol)
   Genes: NODE_1_2214912_2216345